Organism: Bos taurus
Category: Metabolic

## Summary
A triglyceride (TG, triacylglycerol, TAG, or triacylglyceride) is an ester derived from glycerol and three fatty acids. Triglycerides are the main constituents of body fat in humans and other animals, as well as vegetable fat. They are also present in the blood to enable the bidirectional transference of adipose fat and blood glucose from the liver, and are a major component of human skin oils (Wikipedia). De novo biosynthesis of triglycerides is also known as the phosphatidic acid pathway, and it is mainly associated with the liver and adipose tissue. All membrane-localized enzymes are coloured dark green in the image. First, dihydroxyacetone phosphate (or glycerone phosphate) from glycolysis is used by the cytosolic enzyme glycerol-3-phosphate dehydrogenase [NAD(+)] to synthesize sn-glycerol 3-phosphate. Second, the mitochondrial outer membrane enzyme glycerol-3-phosphate acyltransferase esterifies an acyl-group to the sn-1 position of sn-glycerol 3-phosphate to form 1-acyl-sn-glycerol 3-phosphate (lysophosphatidic acid or LPA). The next three steps are localized to the endoplasmic reticulum membrane. The enzyme 1-acyl-sn-glycerol-3-phosphate acyltransferase converts LPA into phosphatidic acid (1,2-diacyl-sn-glycerol 3-phosphate) by esterifying an acyl-group to the sn-2 position of the glycerol backbone. Next, magnesium-dependent phosphatidate phosphatase catalyzes the conversion of phosphatidic acid into diacylglycerol. Last, the enzyme diacylglycerol O-acyltransferase synthesizes triacylglycerol from diacylglycerol and a fatty acyl-CoA.

## Reactions and transport
1. NADH + Dihydroxyacetone phosphate + Hydrogen Ion => NAD + Glycerol 3-phosphate; catalyst: Glycerol-3-phosphate dehydrogenase [NAD(+)], cytoplasmic (GPD1)
2. Arachidonyl-CoA + Glycerol 3-phosphate => Coenzyme A + LPA(20:4(5Z,8Z,11Z,14Z)/0:0); catalyst: Dihydroxyacetone phosphate acyltransferase (GNPAT)
3. Transport: LPA(20:4(5Z,8Z,11Z,14Z)/0:0) [Mitochondrial Outer Membrane] => LPA(20:4(5Z,8Z,11Z,14Z)/0:0) [Endoplasmic Reticulum Membrane]
4. Osbondoyl-CoA + LPA(20:4(5Z,8Z,11Z,14Z)/0:0) => Coenzyme A + PA(20:4(5Z,8Z,11Z,14Z)/22:5(4Z,7Z,10Z,13Z,16Z)); catalyst: 1-acyl-sn-glycerol-3-phosphate acyltransferase alpha (AGPAT1)
5. Water + PA(20:4(5Z,8Z,11Z,14Z)/22:5(4Z,7Z,10Z,13Z,16Z)) => DG(20:4(5Z,8Z,11Z,14Z)/22:5(4Z,7Z,10Z,13Z,16Z)/0:0) + Phosphate; catalyst: Lipin 1 (LPIN1)
6. Tetracosanoyl-CoA + DG(20:4(5Z,8Z,11Z,14Z)/22:5(4Z,7Z,10Z,13Z,16Z)/0:0) => Coenzyme A + TG(20:4(5Z,8Z,11Z,14Z)/22:5(4Z,7Z,10Z,13Z,16Z)/24:0); catalyst: Diacylglycerol O-acyltransferase 1 (DGAT1)

## Linked pathways
Glycolysis via Dihydroxyacetone phosphate

## Proteins
Glycerol-3-phosphate dehydrogenase [NAD(+)], cytoplasmic (GPD1, Q5EA88); Dihydroxyacetone phosphate acyltransferase (GNPAT, A4IF87); Lipin 1 (LPIN1, E1BPE8); Diacylglycerol O-acyltransferase 1 (DGAT1, Q8MK44); 1-acyl-sn-glycerol-3-phosphate acyltransferase alpha (AGPAT1, Q95JH2)

## Metabolites
Arachidonyl-CoA; Coenzyme A; DG(20:4(5Z,8Z,11Z,14Z)/22:5(4Z,7Z,10Z,13Z,16Z)/0:0); Dihydroxyacetone phosphate; Glycerol 3-phosphate; Hydrogen Ion; LPA(20:4(5Z,8Z,11Z,14Z)/0:0); NAD; NADH; Osbondoyl-CoA; PA(20:4(5Z,8Z,11Z,14Z)/22:5(4Z,7Z,10Z,13Z,16Z)); Phosphate; TG(20:4(5Z,8Z,11Z,14Z)/22:5(4Z,7Z,10Z,13Z,16Z)/24:0); Tetracosanoyl-CoA; Water

Pathway: De Novo Triacylglycerol Biosynthesis TG(20:4(5Z,8Z,11Z,14Z)/22:5(4Z,7Z,10Z,13Z,16Z)/24:0) (SMP0076853, PW077869)